One subsystem of AGORA2 Staphylococcus aureus subsp aureus CIG1267, a genome-scale metabolic model of Staphylococcus aureus subsp aureus CIG1267, version 2.01: 7 reactions and 8 genes.

reaction | equation | compartment | EC | gene rule | PMID
1-pyrroline-5-carboxylate dehydrogenase | 1-Pyrroline-5-carboxylate + 2 H2O + NAD+ → L-glutamate + H+ + NADH | cytosol | 1.5.1.12 | DH62_RS05895 | -
Glutamine Synthetase | ATP + L-glutamate + Ammonium → ADP + L-glutamine + H+ + phosphate | cytosol | 6.3.1.2 | 931452.3.1789_18.peg | -
L-Glutamate:NADP+ oxidoreductase (transaminating) | 2 L-glutamate + NADP+ ⇌ 2-Oxoglutarate + L-glutamine + H+ + NADPH | cytosol | 1.4.1.13 | DH62_RS09060 and DH62_RS09065 | -
D-alanine transaminase | 2-Oxoglutarate + D-alanine ⇌ D-Glutamate + Pyruvate | cytosol | 2.6.1.21 | DH62_RS15960 | -
glutamate racemase | D-Glutamate ⇌ L-glutamate | cytosol | 5.1.1.3 | 931452.3.1629.peg | -
glutamate synthase (NADH2) | 2-Oxoglutarate + L-glutamine + H+ + NADH → 2 L-glutamate + NAD+ | cytosol | 1.4.1.13 | 931452.3.1013_1.peg or 931452.3.1014_2.peg | -
1-pyrroline-5-carboxylate dehydrogenase | L-Glutamate 5-semialdehyde + H2O + NAD+ → L-glutamate + 2 H+ + NADH | cytosol | 1.5.1.12 | DH62_RS05895 | -

Genes: DH62_RS15960, 931452.3.1789_18.peg, DH62_RS09060, DH62_RS09065, 931452.3.1629.peg, 931452.3.1013_1.peg, 931452.3.1014_2.peg, DH62_RS05895

Subsystem: Glutamate metabolism